blankName (saracardoso/Metabolic_Models): Fatty acid activation (endoplasmic reticular)
Organism: Homo sapiens
55 reactions and 11 genes.

1. MAR02942, EC 6.2.1.3
   AMP + lauroyl-CoA + PPi → ATP + CoA + lauric acid  (endoplasmic reticulum)
   Genes: ACSL4 or ACSBG1 or ACSL3 or ACSBG2 or SLC27A2 or ACSL1 or ACSL6 or ACSL5 or MEIKIN Closed in the default model.

2. MAR02943, EC 6.2.1.3
   AMP + PPi + tridecanoyl-CoA → ATP + CoA + tridecylic acid  (endoplasmic reticulum)
   Genes: ACSL4 or ACSBG1 or ACSL3 or ACSBG2 or SLC27A2 or ACSL1 or ACSL6 or ACSL5 or MEIKIN Closed in the default model.

3. MAR02944, EC 6.2.1.3
   AMP + myristoyl-CoA + PPi → ATP + CoA + myristic acid  (endoplasmic reticulum)
   Genes: ACSL4 or ACSBG1 or ACSL3 or ACSBG2 or SLC27A2 or ACSL1 or ACSL6 or ACSL5 or MEIKIN Closed in the default model.

4. MAR02945, EC 6.2.1.3
   5-tetradecenoyl-CoA + AMP + PPi → ATP + CoA + physeteric acid  (endoplasmic reticulum)
   Genes: ACSL4 or ACSBG1 or ACSL3 or ACSBG2 or SLC27A2 or ACSL1 or ACSL6 or ACSL5 or MEIKIN Closed in the default model.

5. MAR02946, EC 6.2.1.3
   (9E)-tetradecenoic acid + ATP + CoA → (9E)-tetradecenoyl-CoA + AMP + PPi  (endoplasmic reticulum)
   Genes: ACSL4 or ACSBG1 or ACSL3 or ACSBG2 or SLC27A2 or ACSL1 or ACSL6 or ACSL5 or MEIKIN Closed in the default model.

6. MAR02947, EC 6.2.1.3
   (7Z)-tetradecenoic acid + ATP + CoA → (7Z)-tetradecenoyl-CoA + AMP + PPi  (endoplasmic reticulum)
   Genes: ACSL4 or ACSBG1 or ACSL3 or ACSBG2 or SLC27A2 or ACSL1 or ACSL6 or ACSL5 or MEIKIN Closed in the default model.

7. MAR02948, EC 6.2.1.3
   AMP + pentadecanoyl-CoA + PPi → ATP + CoA + pentadecylic acid  (endoplasmic reticulum)
   Genes: ACSL4 or ACSBG1 or ACSL3 or ACSBG2 or SLC27A2 or ACSL1 or ACSL6 or ACSL5 or MEIKIN Closed in the default model.

8. MAR02949, EC 6.2.1.3
   AMP + palmitoyl-CoA + PPi → ATP + CoA + palmitate  (endoplasmic reticulum)
   Genes: ACSL4 or ACSBG1 or ACSL3 or ACSBG2 or SLC27A2 or ACSL1 or ACSL6 or ACSL5 or MEIKIN
   Evidence: PMID 8584017, 10548543, 17379924, 17681178, 10548543 Closed in the default model.

9. MAR02951, EC 6.2.1.3
   7-hexadecenoyl-CoA + AMP + PPi → 7-palmitoleic acid + ATP + CoA  (endoplasmic reticulum)
   Genes: ACSL4 or ACSBG1 or ACSL3 or ACSBG2 or SLC27A2 or ACSL1 or ACSL6 or ACSL5 or MEIKIN Closed in the default model.

10. MAR02952, EC 6.2.1.3
   AMP + palmitoleoyl-CoA + PPi ⇌ ATP + CoA + palmitolate  (endoplasmic reticulum)
   Genes: ACSL4 or ACSBG1 or ACSL3 or ACSBG2 or SLC27A2 or ACSL1 or ACSL6 or ACSL5 or MEIKIN
   Evidence: PMID 8584017, 9784915, 10479480

11. MAR02954, EC 6.2.1.3
   AMP + heptadecanoyl-CoA + PPi → ATP + CoA + margaric acid  (endoplasmic reticulum)
   Genes: ACSL4 or ACSBG1 or ACSL3 or ACSBG2 or SLC27A2 or ACSL1 or ACSL6 or ACSL5 or MEIKIN Closed in the default model.

12. MAR02955, EC 6.2.1.3
   (10Z)-heptadecenoic acid + ATP + CoA → (10Z)-heptadecenoyl-CoA + AMP + PPi  (endoplasmic reticulum)
   Genes: ACSL4 or ACSBG1 or ACSL3 or ACSBG2 or SLC27A2 or ACSL1 or ACSL6 or ACSL5 or MEIKIN Closed in the default model.

13. MAR02956, EC 6.2.1.3
   9-heptadecenoyl-CoA + AMP + PPi → 9-heptadecylenic acid + ATP + CoA  (endoplasmic reticulum)
   Genes: ACSL4 or ACSBG1 or ACSL3 or ACSBG2 or SLC27A2 or ACSL1 or ACSL6 or ACSL5 or MEIKIN Closed in the default model.

14. MAR02957, EC 6.2.1.3
   AMP + PPi + stearoyl-CoA → ATP + CoA + stearate  (endoplasmic reticulum)
   Genes: ACSL4 or ACSBG1 or ACOT2 or ACSL3 or ACSBG2 or SLC27A2 or ACSL1 or ACSL6 or ACOT4 or ACSL5 or MEIKIN
   Evidence: PMID 8584017 Closed in the default model.

15. MAR02959, EC 6.2.1.3
   ATP + CoA + oleate → AMP + oleoyl-CoA + PPi  (endoplasmic reticulum)
   Genes: ACSL4 or ACSBG1 or ACSL3 or ACSBG2 or SLC27A2 or ACSL1 or ACSL6 or ACSL5 or MEIKIN
   Evidence: PMID 8584017 Closed in the default model.

16. MAR02961, EC 6.2.1.3
   (9E)-octadecenoyl-CoA + AMP + PPi → ATP + CoA + elaidate  (endoplasmic reticulum)
   Genes: ACSL4 or ACSBG1 or ACSL3 or ACSBG2 or SLC27A2 or ACSL1 or ACSL6 or ACSL5 or MEIKIN Closed in the default model.

17. MAR02962, EC 6.2.1.3
   (13Z)-octadecenoic acid + ATP + CoA → (13Z)-octadecenoyl-CoA + AMP + PPi  (endoplasmic reticulum)
   Genes: ACSL4 or ACSBG1 or ACSL3 or ACSBG2 or SLC27A2 or ACSL1 or ACSL6 or ACSL5 or MEIKIN Closed in the default model.

18. MAR02963, EC 6.2.1.3
   AMP + cis-vaccenoyl-CoA + PPi → ATP + cis-vaccenic acid + CoA  (endoplasmic reticulum)
   Genes: ACSL4 or ACSBG1 or ACSL3 or ACSBG2 or SLC27A2 or ACSL1 or ACSL6 or ACSL5 or MEIKIN Closed in the default model.

19. MAR02964, EC 6.2.1.3
   (6Z,9Z)-octadecadienoic acid + ATP + CoA → (6Z,9Z)-octadecadienoyl-CoA + AMP + PPi  (endoplasmic reticulum)
   Genes: ACSL4 or ACSBG1 or ACSL3 or ACSBG2 or SLC27A2 or ACSL1 or ACSL6 or ACSL5 or MEIKIN Closed in the default model.

20. MAR02965, EC 6.2.1.3
   AMP + nonadecanoyl-CoA + PPi → ATP + CoA + nonadecylic acid  (endoplasmic reticulum)
   Genes: ACSL4 or ACSBG1 or ACSL3 or ACSBG2 or SLC27A2 or ACSL1 or ACSL6 or ACSL5 or MEIKIN Closed in the default model.

21. MAR02966, EC 6.2.1.3
   AMP + eicosanoyl-CoA + PPi → ATP + CoA + eicosanoate  (endoplasmic reticulum)
   Genes: ACSL4 or ACSBG1 or ACSL3 or ACSBG2 or SLC27A2 or ACSL1 or ACSL6 or ACSL5 or MEIKIN Closed in the default model.

22. MAR02967, EC 6.2.1.3
   (11Z)-eicosenoyl-CoA + AMP + PPi → ATP + cis-gondoic acid + CoA  (endoplasmic reticulum)
   Genes: ACSL4 or ACSBG1 or ACSL3 or ACSBG2 or SLC27A2 or ACSL1 or ACSL6 or ACSL5 or MEIKIN Closed in the default model.

23. MAR02968, EC 6.2.1.3
   (13Z)-eicosenoic acid + ATP + CoA → (13Z)-eicosenoyl-CoA + AMP + PPi  (endoplasmic reticulum)
   Genes: ACSL4 or ACSBG1 or ACSL3 or ACSBG2 or SLC27A2 or ACSL1 or ACSL6 or ACSL5 or MEIKIN Closed in the default model.

24. MAR02969, EC 6.2.1.3
   9-eicosenoic acid + ATP + CoA → 9-eicosenoyl-CoA + AMP + PPi  (endoplasmic reticulum)
   Genes: ACSL4 or ACSBG1 or ACSL3 or ACSBG2 or SLC27A2 or ACSL1 or ACSL6 or ACSL5 or MEIKIN Closed in the default model.

25. MAR02970, EC 6.2.1.3
   (8Z,11Z)-eicosadienoyl-CoA + AMP + PPi → 8,11-eicosadienoic acid + ATP + CoA  (endoplasmic reticulum)
   Genes: ACSL4 or ACSBG1 or ACSL3 or ACSBG2 or SLC27A2 or ACSL1 or ACSL6 or ACSL5 or MEIKIN Closed in the default model.

26. MAR02971, EC 6.2.1.3
   (5Z,8Z,11Z)-eicosatrienoyl-CoA + AMP + PPi → ATP + CoA + mead acid  (endoplasmic reticulum)
   Genes: ACSL4 or ACSBG1 or ACSL3 or ACSBG2 or SLC27A2 or ACSL1 or ACSL6 or ACSL5 or MEIKIN Closed in the default model.

27. MAR02972, EC 6.2.1.3
   AMP + heneicosanoyl-CoA + PPi → ATP + CoA + henicosanoic acid  (endoplasmic reticulum)
   Genes: ACSL4 or ACSBG1 or ACSL3 or ACSBG2 or SLC27A2 or ACSL1 or ACSL6 or ACSL5 or MEIKIN Closed in the default model.

28. MAR02973, EC 6.2.1.3
   AMP + docosanoyl-CoA + PPi ⇌ ATP + behenic acid + CoA  (endoplasmic reticulum)
   Genes: ACSL4 or ACSBG1 or ACSL3 or ACSBG2 or SLC27A2 or ACSL1 or ACSL6 or ACSL5 or MEIKIN

29. MAR02974, EC 6.2.1.3
   (13Z)-docosenoyl-CoA + AMP + PPi → ATP + cis-erucic acid + CoA  (endoplasmic reticulum)
   Genes: ACSL4 or ACSBG1 or ACSL3 or ACSBG2 or SLC27A2 or ACSL1 or ACSL6 or ACSL5 or MEIKIN Closed in the default model.

30. MAR02975, EC 6.2.1.3
   (11Z)-docosenoyl-CoA + AMP + PPi → ATP + cis-cetoleic acid + CoA  (endoplasmic reticulum)
   Genes: ACSL4 or ACSBG1 or ACSL3 or ACSBG2 or SLC27A2 or ACSL1 or ACSL6 or ACSL5 or MEIKIN Closed in the default model.

31. MAR02976, EC 6.2.1.3
   AMP + PPi + tricosanoyl-CoA → ATP + CoA + tricosanoic acid  (endoplasmic reticulum)
   Genes: ACSL4 or ACSBG1 or ACSL3 or ACSBG2 or SLC27A2 or ACSL1 or ACSL6 or ACSL5 or MEIKIN Closed in the default model.

32. MAR02977, EC 6.2.1.3
   AMP + PPi + tetracosanoyl-CoA → ATP + CoA + lignocerate  (endoplasmic reticulum)
   Genes: ACSL4 or ACSBG1 or ACSL3 or ACSBG2 or SLC27A2 or ACSL1 or ACSL6 or ACSL5 or MEIKIN Closed in the default model.

33. MAR02978, EC 6.2.1.3
   (15Z)-tetracosenoyl-CoA + AMP + PPi → ATP + CoA + nervonic acid  (endoplasmic reticulum)
   Genes: ACSL4 or ACSBG1 or ACSL3 or ACSBG2 or SLC27A2 or ACSL1 or ACSL6 or ACSL5 or MEIKIN Closed in the default model.

34. MAR02979, EC 6.2.1.3
   AMP + hexacosanoyl-CoA + PPi → ATP + cerotic acid + CoA  (endoplasmic reticulum)
   Genes: ACSL4 or ACSBG1 or ACSL3 or ACSBG2 or SLC27A2 or ACSL1 or ACSL6 or ACSL5 or MEIKIN Closed in the default model.

35. MAR02980, EC 6.2.1.3
   AMP + hexacosenoyl-CoA + PPi → ATP + CoA + ximenic acid  (endoplasmic reticulum)
   Genes: ACSL4 or ACSBG1 or ACSL3 or ACSBG2 or SLC27A2 or ACSL1 or ACSL6 or ACSL5 or MEIKIN Closed in the default model.

36. MAR02981, EC 6.2.1.3
   AMP + linolenoyl-CoA + PPi → ATP + CoA + linolenate  (endoplasmic reticulum)
   Genes: ACSL4 or ACSBG1 or ACSL3 or ACSBG2 or SLC27A2 or ACSL1 or ACSL6 or ACSL5 or MEIKIN Closed in the default model.

37. MAR02982, EC 6.2.1.3
   (6Z,9Z,12Z,15Z)-octadecatetraenoyl-CoA + AMP + PPi → ATP + CoA + stearidonic acid  (endoplasmic reticulum)
   Genes: ACSL4 or ACSBG1 or ACSL3 or ACSBG2 or SLC27A2 or ACSL1 or ACSL6 or ACSL5 or MEIKIN Closed in the default model.

38. MAR02983, EC 6.2.1.3
   (8Z,11Z,14Z,17Z)-eicosatetraenoyl-CoA + AMP + PPi → ATP + CoA + omega-3-arachidonic acid  (endoplasmic reticulum)
   Genes: ACSL4 or ACSBG1 or ACSL3 or ACSBG2 or SLC27A2 or ACSL1 or ACSL6 or ACSL5 or MEIKIN Closed in the default model.

39. MAR02984, EC 6.2.1.3
   (5Z,8Z,11Z,14Z,17Z)-eicosapentaenoyl-CoA + AMP + PPi ⇌ ATP + CoA + EPA  (endoplasmic reticulum)
   Genes: ACSL4 or ACSBG1 or ACSL3 or ACSBG2 or SLC27A2 or ACSL1 or ACSL6 or ACSL5 or MEIKIN
   Evidence: PMID 10479480, 9784915, 10479480, 9784915

40. MAR02985, EC 6.2.1.3
   (7Z,10Z,13Z,16Z,19Z)-docosapentaenoyl-CoA + AMP + PPi → ATP + CoA + DPA  (endoplasmic reticulum)
   Genes: ACSL4 or ACSBG1 or ACSL3 or ACSBG2 or SLC27A2 or ACSL1 or ACSL6 or ACSL5 or MEIKIN Closed in the default model.

41. MAR02986, EC 6.2.1.3
   (9Z,12Z,15Z,18Z,21Z)-TPA + ATP + CoA → (9Z,12Z,15Z,18Z,21Z)-tetracosapentaenoyl-CoA + AMP + PPi  (endoplasmic reticulum)
   Genes: ACSL4 or ACSBG1 or ACSL3 or ACSBG2 or SLC27A2 or ACSL1 or ACSL6 or ACSL5 or MEIKIN Closed in the default model.

42. MAR02987, EC 6.2.1.3
   (6Z,9Z,12Z,15Z,18Z,21Z)-THA + ATP + CoA → (6Z,9Z,12Z,15Z,18Z,21Z)-tetracosahexaenoyl-CoA + AMP + PPi  (endoplasmic reticulum)
   Genes: ACSL4 or ACSBG1 or ACSL3 or ACSBG2 or SLC27A2 or ACSL1 or ACSL6 or ACSL5 or MEIKIN
   Evidence: PMID 9784915, 9784915 Closed in the default model.

43. MAR02988, EC 6.2.1.3
   (4Z,7Z,10Z,13Z,16Z,19Z)-docosahexaenoyl-CoA + AMP + PPi → ATP + CoA + DHA  (endoplasmic reticulum)
   Genes: ACSL4 or ACSBG1 or ACSL3 or ACSBG2 or SLC27A2 or ACSL1 or ACSL6 or ACSL5 or MEIKIN Closed in the default model.

44. MAR02989, EC 6.2.1.3
   (11Z,14Z,17Z)-eicosatrienoic acid + ATP + CoA → (11Z,14Z,17Z)-eicosatrienoyl-CoA + AMP + PPi  (endoplasmic reticulum)
   Genes: ACSL4 or ACSBG1 or ACSL3 or ACSBG2 or SLC27A2 or ACSL1 or ACSL6 or ACSL5 or MEIKIN Closed in the default model.

45. MAR02990, EC 6.2.1.3
   13,16,19-docosatrienoic acid + ATP + CoA → 13,16,19-docosatrienoyl-CoA + AMP + PPi  (endoplasmic reticulum)
   Genes: ACSL4 or ACSBG1 or ACSL3 or ACSBG2 or SLC27A2 or ACSL1 or ACSL6 or ACSL5 or MEIKIN Closed in the default model.

46. MAR02991, EC 6.2.1.3
   AMP + linoleoyl-CoA + PPi ⇌ ATP + CoA + linoleate  (endoplasmic reticulum)
   Genes: ACSL4 or ACSBG1 or ACSL3 or ACSBG2 or SLC27A2 or ACSL1 or ACSL6 or ACSL5 or MEIKIN
   Evidence: PMID 8584017

47. MAR02992, EC 6.2.1.3
   AMP + gamma-linolenoyl-CoA + PPi → ATP + CoA + gamma-linolenate  (endoplasmic reticulum)
   Genes: ACSL4 or ACSBG1 or ACSL3 or ACSBG2 or SLC27A2 or ACSL1 or ACSL6 or ACSL5 or MEIKIN
   Evidence: PMID 8584017 Closed in the default model.

48. MAR02994, EC 6.2.1.3
   AMP + dihomo-gamma-linolenoyl-CoA + PPi ⇌ ATP + CoA + dihomo-gamma-linolenate  (endoplasmic reticulum)
   Genes: ACSL4 or ACSBG1 or ACSL3 or ACSBG2 or SLC27A2 or ACSL1 or ACSL6 or ACSL5 or MEIKIN

49. MAR02996, EC 6.2.1.3
   AMP + arachidonyl-CoA + PPi → arachidonate + ATP + CoA  (endoplasmic reticulum)
   Genes: ACSL4 or ACSBG1 or ACSL3 or ACSBG2 or SLC27A2 or ACSL1 or ACSL6 or ACSL5 or MEIKIN
   Evidence: PMID 8584017, 12525535, 11889465 Closed in the default model.

50. MAR02998, EC 6.2.1.3
   (7Z,10Z,13Z,16Z)-docosatetraenoyl-CoA + AMP + PPi → adrenic acid + ATP + CoA  (endoplasmic reticulum)
   Genes: ACSL4 or ACSBG1 or ACSL3 or ACSBG2 or SLC27A2 or ACSL1 or ACSL6 or ACSL5 or MEIKIN Closed in the default model.

51. MAR02999, EC 6.2.1.3
   (9Z,12Z,15Z,18Z)-TTA + ATP + CoA → (9Z,12Z,15Z,18Z)-tetracosatetraenoyl-CoA + AMP + PPi  (endoplasmic reticulum)
   Genes: ACSL4 or ACSBG1 or ACSL3 or ACSBG2 or SLC27A2 or ACSL1 or ACSL6 or ACSL5 or MEIKIN Closed in the default model.

52. MAR03000, EC 6.2.1.3
   (6Z,9Z,12Z,15Z,18Z)-TPA + ATP + CoA → (6Z,9Z,12Z,15Z,18Z)-tetracosapentaenoyl-CoA + AMP + PPi  (endoplasmic reticulum)
   Genes: ACSL4 or ACSBG1 or ACSL3 or ACSBG2 or SLC27A2 or ACSL1 or ACSL6 or ACSL5 or MEIKIN
   Evidence: PMID 10479480, 9784915, 10479480, 9784915 Closed in the default model.

53. MAR03001, EC 6.2.1.3
   (4Z,7Z,10Z,13Z,16Z)-DPA + ATP + CoA → (4Z,7Z,10Z,13Z,16Z)-docosapentaenoyl-CoA + AMP + PPi  (endoplasmic reticulum)
   Genes: ACSL4 or ACSBG1 or ACSL3 or ACSBG2 or SLC27A2 or ACSL1 or ACSL6 or ACSL5 or MEIKIN Closed in the default model.

54. MAR03002, EC 6.2.1.3
   (11Z,14Z)-eicosadienoic acid + ATP + CoA → (11Z,14Z)-eicosadienoyl-CoA + AMP + PPi  (endoplasmic reticulum)
   Genes: ACSL4 or ACSBG1 or ACSL3 or ACSBG2 or SLC27A2 or ACSL1 or ACSL6 or ACSL5 or MEIKIN Closed in the default model.

55. MAR03003, EC 6.2.1.3
   (13Z,16Z)-docosadienoic acid + ATP + CoA → (13Z,16Z)-docosadienoyl-CoA + AMP + PPi  (endoplasmic reticulum)
   Genes: ACSL4 or ACSBG1 or ACSL3 or ACSBG2 or SLC27A2 or ACSL1 or ACSL6 or ACSL5 or MEIKIN Closed in the default model.

Genes: ACSL4, ACSBG1, ACSL3, ACSBG2, SLC27A2, ACSL1, ACSL6, ACSL5, MEIKIN, ACOT2, ACOT4